Cardiolipin Biosynthesis CL(i-12:0/i-18:0/a-15:0/i-14:0)[rac] (SMP0523056)

Organism: Mus musculus
Category: Metabolite Pathway / Metabolic

Description
Cardiolipin (CL) is an important component of the inner mitochondrial membrane where it constitutes about 20% of the total lipid composition. It is essential for the optimal function of numerous enzymes that are involved in mitochondrial energy metabolism (Wikipedia). Cardiolipin biosynthesis occurs mainly in the mitochondria, but there also exists an alternative synthesis route for CDP-diacylglycerol that takes place in the endoplasmic reticulum. This second route may supplement this pathway. All membrane-localized enzymes are coloured dark green in the image. First, dihydroxyacetone phosphate (or glycerone phosphate) from glycolysis is used by the cytosolic enzyme glycerol-3-phosphate dehydrogenase [NAD(+)] to synthesize sn-glycerol 3-phosphate. Second, the mitochondrial outer membrane enzyme glycerol-3-phosphate acyltransferase esterifies an acyl-group to the sn-1 position of sn-glycerol 3-phosphate to form 1-acyl-sn-glycerol 3-phosphate (lysophosphatidic acid or LPA). Third, the enzyme 1-acyl-sn-glycerol-3-phosphate acyltransferase converts LPA into phosphatidic acid (PA or 1,2-diacyl-sn-glycerol 3-phosphate) by esterifying an acyl-group to the sn-2 position of the glycerol backbone. PA is then transferred to the inner mitochondrial membrane to continue cardiolipin synthesis. Fourth, magnesium-dependent phosphatidate cytidylyltransferase catalyzes the conversion of PA into CDP-diacylglycerol. Fifth, CDP-diacylglycerol--glycerol-3-phosphate 3-phosphatidyltransferase synthesizes phosphatidylglycerophosphate (PGP). Sixth, phosphatidylglycerophosphatase and protein-tyrosine phosphatase dephosphorylates PGP to form phosphatidylglycerol (PG). Last, cardiolipin synthase catalyzes the synthesis of cardiolipin by transferring a phosphatidyl group from a second CDP-diacylglycerol to PG. It requires a divalent metal cation cofactor.

References
PMID 3027100, PMID 3755721, PMID 3015943, PMID 1721057, PMID 16682971, PMID 16141072